Organism: Bos taurus
Category: Metabolite Pathway / Metabolic
Propagated by homology from SMP0020380

Reactions among these elements:
1. Dihydroxyacetone phosphate + NADH => Glycerol 3-phosphate + NAD; enzyme: Glycerol-3-phosphate dehydrogenase [NAD(+)], cytoplasmic (GPD1)
2. Tetracosanoyl-CoA   + Glycerol 3-phosphate => Coenzyme A + LysoPA(24:0/0:0); enzyme: Glycerol-3-phosphate acyltransferase (GNPAT)
3. LysoPA(24:0/0:0) + Nervonoyl-CoA => Coenzyme A + PA(24:0/24:1(15Z)); enzyme: 1-Acyl-sn-glycerol-3-phosphate acyltransferase (AGPAT1)
4. PA(24:0/24:1(15Z)) + Water => DG(24:0/24:1(15Z)/0:0) + Phosphate; enzyme: Phosphatidate phosphatase
5. DG(24:0/24:1(15Z)/0:0) + Osbondoyl-CoA => TG(24:0/24:1(15Z)/22:5(4Z,7Z,10Z,13Z,16Z)) + Coenzyme A; enzyme: Diacylglycerol O-acyltransferase

Proteins:
Glycerol-3-phosphate dehydrogenase [NAD(+)], cytoplasmic (GPD1, Q5EA88)

Metabolites:
Coenzyme A; DG(24:0/24:1(15Z)/0:0); Dihydroxyacetone phosphate; Glycerol 3-phosphate; Hydrogen Ion; LysoPA(24:0/0:0); NAD; NADH; Nervonoyl-CoA; Osbondoyl-CoA; PA(24:0/24:1(15Z)); Phosphate; Tetracosanoyl-CoA  ; TG(24:0/24:1(15Z)/22:5(4Z,7Z,10Z,13Z,16Z)); Water

Description:
A triglyceride (TG, triacylglycerol, TAG, or triacylglyceride) is an ester derived from glycerol and three fatty acids. Triglycerides are the main constituents of body fat in humans and other animals, as well as vegetable fat. They are also present in the blood to enable the bidirectional transference of adipose fat and blood glucose from the liver, and are a major component of human skin oils. (Wikipedia) De novo biosynthesis of triglycerides is also known as the phosphatidic acid pathway, and it is mainly associated with the liver and adipose tissue. All membrane-localized enzymes are coloured dark green in the image. First, dihydroxyacetone phosphate (or glycerone phosphate) from glycolysis is used by the cytosolic enzyme glycerol-3-phosphate dehydrogenase [NAD(+)] to synthesize sn-glycerol 3-phosphate. Second, the mitochondrial outer membrane enzyme glycerol-3-phosphate acyltransferase esterifies an acyl-group to the sn-1 position of sn-glycerol 3-phosphate to form 1-acyl-sn-glycerol 3-phosphate (lysophosphatidic acid or LPA). The next three steps are localized to the endoplasmic reticulum membrane. The enzyme 1-acyl-sn-glycerol-3-phosphate acyltransferase converts LPA into phosphatidic acid (1,2-diacyl-sn-glycerol 3-phosphate) by esterifying an acyl-group to the sn-2 position of the glycerol backbone. Next, magnesium-dependent phosphatidate phosphatase catalyzes the conversion of phosphatidic acid into diacylglycerol. Last, the enzyme diacylglycerol O-acyltransferase synthesizes triacylglycerol from diacylglycerol and a fatty acyl-CoA.

References:
PMID 16305752, PMID 16276094, PMID 11860120, PMID 19393038, PMID 11827942, PMID 12077321

Pathway: De Novo Triacylglycerol Biosynthesis TG(24:0/24:1(15Z)/22:5(4Z,7Z,10Z,13Z,16Z)) (SMP0153905)